Amino sugar and nucleotide sugar metabolism in Buchnera aphidicola str. G002 (Myzus persicae)
Subsystem of KBase model GCF_000521565.1, a genome-scale metabolic model of Buchnera aphidicola str. G002 (Myzus persicae). It holds 5 reactions and 4 genes.
The model file names no subsystems; reactions are grouped by the subsystem or pathway that their identifiers have in BiGG, VMH, KEGG or MetaCyc, so a group may be only a fragment of its pathway.

1. UDP-N-acetylmuramate:NADP+ oxidoreductase (rxn02285_c0), EC 1.1.1.158, 1.3.1.98
   NADP + UDP-MurNAc <=> NADPH + H+ + UDP-N-acetylglucosamine enolpyruvate  (cytosol)
   Genes: BUMPG002_RS00230

2. Phosphoenolpyruvate:UDP-N-acetyl-D-glucosamine 1-carboxyvinyl-transferase (rxn00461_c0), EC 2.5.1.7
   UDP-N-acetylglucosamine + Phosphoenolpyruvate <=> Phosphate + UDP-N-acetylglucosamine enolpyruvate  (cytosol)
   Genes: BUMPG002_RS01955

3. Acetyl-CoA:D-glucosamine-1-phosphate N-acetyltransferase (rxn03638_c0), EC 2.3.1.157
   Acetyl-CoA + D-Glucosamine1-phosphate => CoA + H+ + N-Acetyl-D-glucosamine1-phosphate  (cytosol)
   Genes: BUMPG002_RS00140

4. UTP:N-acetyl-alpha-D-glucosamine-1-phosphate uridylyltransferase (rxn00293_c0), EC 2.7.7.23
   UTP + N-Acetyl-D-glucosamine1-phosphate <=> PPi + UDP-N-acetylglucosamine  (cytosol)
   Genes: BUMPG002_RS00140

5. D-Glucosamine 1-phosphate 1,6-phosphomutase (rxn01485_c0), EC 5.4.2.10
   D-Glucosamine1-phosphate <=> D-Glucosamine phosphate  (cytosol)
   Genes: BUMPG002_RS01930